One subsystem of 1122157.5 (emmamglass/ProbioticsAndWomensHealth), a genome-scale metabolic model of Laribacter hongkongensis DSM 14985: 4 reactions and 6 genes.
The model file names no subsystems; reactions are grouped by the subsystem or pathway that their identifiers have in BiGG, VMH, KEGG or MetaCyc, so a group may be only a fragment of its pathway.
Identifiers like sti:Sthe_1991 are KEGG genes, often of other species, which seem to stand in for this genome's matching genes.

reaction | equation | compartment | EC | gene rule | PMID
UDP-N-acetylmuramate:L-alanine ligase (ADP-forming) | L-Alanine + UDP-MurNAc + ATP => UDP-N-acetylmuramoyl-L-alanine + ADP + Phosphate + H+ | cytosol | 6.3.2.8 | sti:Sthe_1991 or lhk:LHK_03054 or mcg:GL4_0392 | -
UDP-N-acetylmuramoyl-L-alanine:D-glutamate ligase(ADP-forming) | UDP-N-acetylmuramoyl-L-alanine + ATP + D-Glutamate => UDP-N-acetylmuramoyl-L-alanyl-D-glutamate + ADP + Phosphate + H+ | cytosol | 6.3.2.9 | lhk:LHK_03058 | -
D-Glutamine amidohydrolase | D-Glutamine + H2O => NH3 + D-Glutamate | cytosol | 3.5.1.2, 3.5.1.35, 3.5.1.38 | hht:F506_08165 | -
Glutamate Racemase | L-Glutamate <=> D-Glutamate | cytosol | 5.1.1.3 | lhk:LHK_02504 | -

Genes: sti:Sthe_1991, lhk:LHK_03054, mcg:GL4_0392, hht:F506_08165, lhk:LHK_02504, lhk:LHK_03058

Subsystem: D-Glutamine and D-glutamate metabolism